Populus_trichocarpa_SEED_model (dengxiao01/model_contorl): 2-oxoisovalerate decarboxylation to isobutanoyl-CoA
Organism: Populus trichocarpa
4 reactions and 6 genes.
The model file names no subsystems; reactions are grouped by the subsystem or pathway that their identifiers have in BiGG, VMH, KEGG or MetaCyc, so a group may be only a fragment of its pathway.

1. 2-keto-isovalerate dehydrogenase (lipoamide), EC 1.2.4.4
   CO2 + BCAA-dehydrogenase-2MP-DH-lipoyl → H+ + 3-Methyl-2-oxobutanoate + BCAA-dehydrogenase-lipoyl  (stroma_0)
   Genes: Potri.005G185400.1 or Potri.002G074900.1 or Potri.005G064000.1

2. 2-keto-isovalerate dehydrogenase (lipoamide), EC 1.2.4.4
   CO2 + BCAA-dehydrogenase-2MP-DH-lipoyl → H+ + 3-Methyl-2-oxobutanoate + BCAA-dehydrogenase-lipoyl  (mitochondria_0)
   Genes: (Potri.005G185400.1 or Potri.002G074900.1 or Potri.005G064000.1) or Potri.003G222800.1

3. RXN-7719, EC 1.8.1.4
   NAD + BCAA-dehydrogenase-DH-lipoyl ⇌ NADH + H+ + BCAA-dehydrogenase-lipoyl  (mitochondria_0)
   Genes: Potri.010G151400.1 or Potri.008G100800.1

4. dihydrolipoyl transacylase m0, EC 2.3.1.168
   CoA + BCAA-dehydrogenase-2MP-DH-lipoyl → Isobutyryl-CoA + BCAA-dehydrogenase-DH-lipoyl  (mitochondria_0)
   Genes: unknown gene